# Pentose phosphate pathway - Sphingomonas sp. MS122
KEGG pathway spms00030
Organism: Sphingomonas sp. MS122 (Prokaryotes > Bacteria > Alphaproteobacteria > Sphingomonas)
The steps and any description are KEGG's general ones. This genome's genes are matched to them by orthology.
Only part of this genome's gene assignments is listed here.
Class: Metabolism > Carbohydrate metabolism

[Pentose phosphate pathway, non-oxidative phase, fructose-6P => ribose-5P (module M00007, complete in this genome)]
1. D-Fructose 6-phosphate + D-Glyceraldehyde 3-phosphate <=> D-Erythrose 4-phosphate + D-Xylulose 5-phosphate (R01067, EC 2.2.1.1). Catalysed by transketolase: ACO227_08240.
2. D-Erythrose 4-phosphate + D-Fructose 6-phosphate <=> Sedoheptulose 7-phosphate + D-Glyceraldehyde 3-phosphate. Sedoheptulose 7-phosphate + D-Glyceraldehyde 3-phosphate <=> D-Erythrose 4-phosphate + D-Fructose 6-phosphate (R08575, EC 2.2.1.2). Catalysed by transaldolase: fsa (ACO227_01625).
3. Sedoheptulose 7-phosphate + D-Glyceraldehyde 3-phosphate <=> D-Ribose 5-phosphate + D-Xylulose 5-phosphate (R01641, EC 2.2.1.1). Catalysed by transketolase: ACO227_08240.
4. D-Xylulose 5-phosphate <=> D-Ribulose 5-phosphate. Reaction R01529.
5. D-Ribulose 5-phosphate <=> D-Ribose 5-phosphate. D-Ribose 5-phosphate <=> D-Ribulose 5-phosphate (R01056, EC 5.3.1.6). Catalysed by ribose 5-phosphate isomerase B: rpiB (ACO227_05325).

[Entner-Doudoroff pathway, glucose-6P => glyceraldehyde-3P + pyruvate (module M00008, complete in this genome)]
1. beta-D-Glucose 6-phosphate => D-Glucono-1,5-lactone 6-phosphate. beta-D-Glucose 6-phosphate + NADP+ <=> D-Glucono-1,5-lactone 6-phosphate + NADPH + H+ (R02736, EC 1.1.1.363, 1.1.1.49). Catalysed by glucose-6-phosphate 1-dehydrogenase: zwf (ACO227_16345).
2. D-Glucono-1,5-lactone 6-phosphate => 6-Phospho-D-gluconate. D-Glucono-1,5-lactone 6-phosphate + H2O <=> 6-Phospho-D-gluconate (R02035, EC 3.1.1.31). Catalysed by 6-phosphogluconolactonase: pgl (ACO227_16350).
3. 6-Phospho-D-gluconate => 2-Dehydro-3-deoxy-6-phospho-D-gluconate. 6-Phospho-D-gluconate <=> 2-Dehydro-3-deoxy-6-phospho-D-gluconate + H2O (R02036, EC 4.2.1.12). Catalysed by phosphogluconate dehydratase: edd (ACO227_16355).
4. 2-Dehydro-3-deoxy-6-phospho-D-gluconate <=> D-Glyceraldehyde 3-phosphate + Pyruvate (R05605, EC 4.1.2.14). Catalysed by 2-dehydro-3-deoxyphosphogluconate aldolase / (4S)-4-hydroxy-2-oxoglutarate aldolase: eda (ACO227_16365).

[Pentose phosphate pathway (Pentose phosphate cycle) (module M00004, partly present)]
1. beta-D-Glucose 6-phosphate => D-Glucono-1,5-lactone 6-phosphate. Reaction R02736 (zwf), as in step 1 of module M00008. Alternatively: beta-D-Glucose 6-phosphate + NAD+ <=> D-Glucono-1,5-lactone 6-phosphate + NADH + H+ (R10907, EC 1.1.1.363). Catalysed by glucose-6-phosphate 1-dehydrogenase: zwf.
2. D-Glucono-1,5-lactone 6-phosphate => 6-Phospho-D-gluconate. Reaction R02035 (pgl), as in step 2 of module M00008.
3. 6-Phospho-D-gluconate => D-Ribulose 5-phosphate. Reaction R01528 or R10221.
4. D-Ribulose 5-phosphate <=> D-Xylulose 5-phosphate. Reaction R01529.
5. From the product of step 3: D-Ribulose 5-phosphate <=> D-Ribose 5-phosphate. Reaction R01056 (rpiB), as in step 5 of module M00007.
6. D-Ribose 5-phosphate + D-Xylulose 5-phosphate <=> Sedoheptulose 7-phosphate + D-Glyceraldehyde 3-phosphate. Reaction R01641 (ACO227_08240), as in step 3 of module M00007.
7. Sedoheptulose 7-phosphate + D-Glyceraldehyde 3-phosphate <=> D-Erythrose 4-phosphate + D-Fructose 6-phosphate. Reaction R08575 (fsa), as in step 2 of module M00007.
8. D-Erythrose 4-phosphate + D-Xylulose 5-phosphate <=> D-Fructose 6-phosphate + D-Glyceraldehyde 3-phosphate. Reaction R01067 (ACO227_08240), as in step 1 of module M00007.
9. D-Fructose 6-phosphate <=> alpha-D-Glucose 6-phosphate. alpha-D-Glucose 6-phosphate <=> D-Fructose 6-phosphate (R13199, EC 5.3.1.9). Catalysed by glucose-6-phosphate isomerase: pgi (ACO227_05145).
10. alpha-D-Glucose 6-phosphate <=> beta-D-Glucose 6-phosphate (R02739, EC 5.3.1.9). Catalysed by glucose-6-phosphate isomerase: pgi.

[Further reactions]
* D-Ribose 5-phosphate <=> 5-Phospho-alpha-D-ribose 1-diphosphate. ATP + D-Ribose 5-phosphate <=> AMP + 5-Phospho-alpha-D-ribose 1-diphosphate (R01049, EC 2.7.6.1). Catalysed by ribose-phosphate pyrophosphokinase: ACO227_06955.
* D-Fructose 1,6-bisphosphate => D-Fructose 6-phosphate. D-Fructose 1,6-bisphosphate + H2O <=> D-Fructose 6-phosphate + Orthophosphate (R00762, EC 3.1.3.11). Catalysed by fructose-1,6-bisphosphatase II / sedoheptulose-1,7-bisphosphatase: glpX (ACO227_08660).
* alpha-D-Glucose 6-phosphate <=> beta-D-Fructose 6-phosphate (R02740, EC 5.3.1.9). Catalysed by glucose-6-phosphate isomerase: pgi.
* D-Gluconic acid => 6-Phospho-D-gluconate. ATP + D-Gluconic acid <=> ADP + 6-Phospho-D-gluconate (R01737, EC 2.7.1.12). Catalysed by gluconokinase: ACO227_16490.

[Modules complete in this genome]
* PRPP biosynthesis, ribose-5P => PRPP (M00005)
* Pentose phosphate pathway, non-oxidative phase, fructose-6P => ribose-5P (M00007)
* Entner-Doudoroff pathway, glucose-6P => glyceraldehyde-3P + pyruvate (M00008)
